# Degradation of aromatic compounds - Alkalicoccus halolimnae
KEGG pathway ahal01220
Organism: Alkalicoccus halolimnae (Prokaryotes > Bacteria > Bacilli > Alkalicoccus)
Derived from the reference map by orthology, which does not show that the pathway is active here.
Class: Pathway map

Microorganisms are known to be capable of degrading diverse chemical substances including man-made chemicals in the environment that are mostly aromatic compounds. This diagram illustrates combination patterns of reaction modules for biodegradation of aromatic compounds, consisting of three main types of ring dihydroxylation modules, followed by meta- or ortho-cleavage modules, together with an optional preprocessing module for converting methyl group to carboxyl group on the aromatic ring.

## Reactions
Catechol => 2-Hydroxymuconate semialdehyde. Catechol + Oxygen <=> 2-Hydroxymuconate semialdehyde (R00816, EC 1.13.11.2). Catalysed by catechol 2,3-dioxygenase: FTX54_003330.
2-Hydroxymuconate <=> gamma-Oxalocrotonate (R03966, EC 5.3.2.6). Catalysed by 4-oxalocrotonate tautomerase: FTX54_002850, FTX54_015805.
4-Methylcatechol => 2-Hydroxy-5-methyl-cis,cis-muconic semialdehyde. 4-Methylcatechol + Oxygen <=> 2-Hydroxy-5-methyl-cis,cis-muconic semialdehyde (R05295, EC 1.13.11.2). Catalysed by catechol 2,3-dioxygenase: FTX54_003330.
2-Hydroxy-5-methyl-cis,cis-muconate <=> 2-Oxo-5-methyl-cis-muconate (R05389, EC 5.3.2.6). Catalysed by 4-oxalocrotonate tautomerase: FTX54_002850, FTX54_015805.
2,3-Dihydroxytoluene => 2-Hydroxy-6-keto-2,4-heptadienoate. 2,3-Dihydroxytoluene + Oxygen <=> 2-Hydroxy-6-keto-2,4-heptadienoate (R04089, EC 1.13.11.2). Catalysed by catechol 2,3-dioxygenase: FTX54_003330.
Phenol => 4-Hydroxybenzoate. 4-Hydroxybenzoate <=> Phenol + CO2 (R01238, EC 4.1.1.61). Catalysed by flavin prenyltransferase: FTX54_003165.
3-Vinylcatechol => 2-Hydroxy-6-oxoocta-2,4,7-trienoate. 3-Vinylcatechol + Oxygen <=> 2-Hydroxy-6-oxoocta-2,4,7-trienoate (R05404, EC 1.13.11.2). Catalysed by catechol 2,3-dioxygenase: FTX54_003330.
1-Hydroxymethylnaphthalene => 1-Naphthaldehyde. 1-Hydroxymethylnaphthalene + NAD+ <=> 1-Naphthaldehyde + NADH + H+ (R06917, EC 1.1.1.1). Catalysed by S-(hydroxymethyl)glutathione dehydrogenase / alcohol dehydrogenase: FTX54_001675.
(2-Naphthyl)methanol => 2-Naphthaldehyde. (2-Naphthyl)methanol + NAD+ <=> 2-Naphthaldehyde + NADH + H+ (R06927, EC 1.1.1.1). Catalysed by S-(hydroxymethyl)glutathione dehydrogenase / alcohol dehydrogenase: FTX54_001675.
